One subsystem of Lactobacillus plantarum subsp. plantarum NC8 (Tjmoutinho/Lactobacillus), a genome-scale metabolic model of Lactiplantibacillus plantarum subsp. plantarum NC8: 8 reactions and 8 genes.
The model file names no subsystems; reactions are grouped by the subsystem or pathway that their identifiers have in BiGG, VMH, KEGG or MetaCyc, so a group may be only a fragment of its pathway.

reaction | equation | compartment | EC | gene rule | PMID
(R)-Glycerate:NAD+ oxidoreductase | NAD + Glycerate <=> NADH + H+ + Tartronate semialdehyde | cytosol | 1.1.1.60 | 1036177_._3_._peg_._2728 or 1036177_._3_._peg_._2728 | -
(R)-Glycerate:NADP+ oxidoreductase | NADP + Glycerate <=> NADPH + H+ + Tartronate semialdehyde | cytosol | 1.1.1.60 | 1036177_._3_._peg_._2728 or 1036177_._3_._peg_._2728 | -
(R,R)-tartrate hydro-lyase (oxaloacetate-forming) | Tartrate => H2O + Oxaloacetate | cytosol | 4.2.1.32 | 1036177_._3_._peg_._1539 or 1036177_._3_._peg_._1540 | -
Glycolate:NADP+ oxidoreductase | NADP + Glycolate <=> NADPH + Glyoxalate + H+ | cytosol | 1.1.1.26, 1.1.1.79 | 1036177_._3_._peg_._1280 and 1036177_._3_._peg_._1280 | -
Glycolate:NAD+ oxidoreductase | NAD + Glycolate <=> NADH + Glyoxalate + H+ | cytosol | 1.1.1.26, 1.1.1.29, 1.1.99.14 | (1036177_._3_._peg_._1280 and 1036177_._3_._peg_._1280) or 1036177_._3_._peg_._1280 | -
glycine synthase | NAD + Glycine + Tetrahydrofolate <=> NADH + CO2 + NH3 + 5-10-Methylenetetrahydrofolate | cytosol | 1.4.4.2, 1.8.1.4, 2.1.2.10 | 1036177_._3_._peg_._2860 | -
Glycolate:oxygen 2-oxidoreductase | O2 + Glycolate => H2O2 + Glyoxalate | cytosol | 1.1.3.15 | 1036177_._3_._peg_._852 | -
hydroxypyruvate carboxy-lyase (glycolaldehyde-forming) | H+ + Hydroxypyruvate <=> CO2 + Glycolaldehyde | cytosol | 4.1.1.40 | 1036177_._3_._peg_._151 or 1036177_._3_._peg_._2970 | -

Genes: 1036177_._3_._peg_._2728, 1036177_._3_._peg_._1539, 1036177_._3_._peg_._1540, 1036177_._3_._peg_._1280, 1036177_._3_._peg_._2860, 1036177_._3_._peg_._852, 1036177_._3_._peg_._151, 1036177_._3_._peg_._2970

Subsystem: Glyoxylate and dicarboxylate metabolism